One subsystem of Generated by homology with MetaCyc database (JunGeng/Microbiota-D3), a genome-scale metabolic model of Ruminococcaceae bacterium D16: 4 reactions and 3 genes.

1. transketolase;D-fructose 6-phosphate:D-glyceraldehyde-3-phosphate glycolaldehydetransferase, EC 2.2.1.1
   D-erythrose 4-phosphate + D-xylulose 5-phosphate <=> beta-D-fructofuranose 6-phosphate + D-glyceraldehyde 3-phosphate  (system)
   Genes: WP_040649041.1

2. transketolase;sedoheptulose-7-phosphate:D-glyceraldehyde-3-phosphate glycoaldehyde transferase, EC 2.2.1.1
   Sedoheptulose7-phosphate + D-glyceraldehyde 3-phosphate <=> ribose-5-phosphate + D-xylulose 5-phosphate  (system)
   Genes: WP_040649041.1

3. ribose-5-phosphate isomerase;ribose-5-phosphate isomerase A;ribose 5-phosphate isomerase, EC 5.3.1.6
   ribose-5-phosphate <=> D-ribulose 5-phosphate  (system)
   Genes: WP_008982048.1

4. ribulose-phosphate 3-epimerase;ribulose phosphate 3-epimerase;pentose-5-phosphate 3-epimerase, EC 5.1.3.1
   D-ribulose 5-phosphate <=> D-xylulose 5-phosphate  (system)
   Genes: WP_008982412.1

Subsystem: pentose phosphate pathway (non-oxidative branch)